matlab_r5 (LabFisUFV/lista-GEM): Glycerolipid metabolism
Organism: Yarrowia lipolytica CLIB122
21 reactions and 25 genes.

- 2-methylbutanal + H+ + NADPH -> 2-methylbutanol + NADP(+) in the cytoplasm. aldehyde dehydrogenase (2-methylbutanol, NADP) (EC 1.1.1.-, 1.1.1.2), encoded by YALI0A15906g or YALI0B07117g or YALI0B21780g or YALI0C09119g or YALI0C13508g or YALI0D04092g or YALI0E18348g or YALI0F06974g or YALI0F18590g. Reaction included due to bidirectional BLAST with S. cerevisiae gene, added by getModelFromHomology
- acetaldehyde + H2O + NADP(+) -> acetate + 2 H+ + NADPH in the cytoplasm. aldehyde dehydrogenase (acetaldehyde, NADP) (EC 1.2.1.4), encoded by YALI0C03025g or YALI0D07942g or YALI0E00264g or YALI0F04444g. Reaction included due to orthology with S. cerevisiae gene, added by getModelFromHomology
- H2O + indol-3-ylacetaldehyde + NADP(+) -> 2 H+ + indole-3-acetate + NADPH in the cytoplasm. aldehyde dehydrogenase (indole-3-acetaldehyde, NADP) (EC 1.2.1.4), encoded by YALI0C03025g or YALI0D07942g or YALI0E00264g or YALI0F04444g. Reaction included due to orthology with S. cerevisiae gene, added by getModelFromHomology
- glycerol + NADP(+) -> H+ + NADPH + glycerone in the cytoplasm. glycerol dehydrogenase (NADP-dependent) (EC 1.1.1.156), encoded by YALI0A15906g or YALI0B07117g or YALI0B21780g or YALI0C09119g or YALI0C13508g or YALI0D04092g or YALI0E18348g or YALI0F06974g or YALI0F18590g. Reaction included due to bidirectional BLAST with S. cerevisiae gene, added by getModelFromHomology
- ATP + glycerone -> ADP + dihydroxyacetone phosphate + H+ in the cytoplasm. dihydroxyacetone kinase (EC 2.7.1.28, 2.7.1.29), encoded by YALI0E20691g or YALI0F09273g. Reaction included due to bidirectional BLAST with S. cerevisiae gene, added by getModelFromHomology
- acetaldehyde + H2O + NAD -> acetate + 2 H+ + NADH in the mitochondrion. aldehyde dehydrogenase (acetylaldehyde, NAD) (EC 1.2.1.5), encoded by YALI0C03025g or YALI0D07942g or YALI0E00264g or YALI0F04444g. Reaction included due to orthology with S. cerevisiae gene, added by getModelFromHomology
- acetaldehyde + H2O + NADP(+) -> acetate + 2 H+ + NADPH in the mitochondrion. aldehyde dehydrogenase (acetylaldehyde, NADP) (EC 1.2.1.5), encoded by YALI0C03025g or YALI0D07942g or YALI0E00264g or YALI0F04444g. Reaction included due to orthology with S. cerevisiae gene, added by getModelFromHomology
- H2O + indol-3-ylacetaldehyde + NAD -> 2 H+ + indole-3-acetate + NADH in the mitochondrion. aldehyde dehydrogenase (indole-3-acetaldehyde, NAD) (EC 1.2.1.5), encoded by YALI0C03025g or YALI0D07942g or YALI0E00264g or YALI0F04444g. Reaction included due to orthology with S. cerevisiae gene, added by getModelFromHomology
- H2O + indol-3-ylacetaldehyde + NADP(+) -> 2 H+ + indole-3-acetate + NADPH in the mitochondrion. aldehyde dehydrogenase (indole-3-acetaldehyde, NADP) (EC 1.2.1.5), encoded by YALI0C03025g or YALI0D07942g or YALI0E00264g or YALI0F04444g. Reaction included due to orthology with S. cerevisiae gene, added by getModelFromHomology
- 4-aminobutanal + H2O + NAD -> gamma-aminobutyrate + 2 H+ + NADH in the mitochondrion. Aminobutyraldehyde dehydrogenase (EC 1.2.1.5), encoded by YALI0C03025g or YALI0D07942g or YALI0E00264g or YALI0F04444g.
- H2O + phosphatidate -> phosphate + diglyceride in the endoplasmic reticulum membrane. diacylglycerol pyrophosphate phosphatase (EC 3.1.3.4), encoded by YALI0D27016g. Reaction included due to bidirectional BLAST with S. cerevisiae gene, collapsed lipid metabolism
- acyl-CoA + diglyceride -> CoA + triglyceride in the endoplasmic reticulum membrane. diacylglycerol acyltransferase (EC 2.3.1.20), encoded by YALI0E32769g. Reaction included due to bidirectional BLAST with S. cerevisiae gene, collapsed lipid metabolism
- H2O + phosphatidate -> phosphate + diglyceride in the vacuolar membrane. diacylglycerol pyrophosphate phosphatase (EC 3.1.3.4), encoded by YALI0B14531g. Reaction included due to bidirectional BLAST with S. cerevisiae gene, collapsed lipid metabolism
- H2O + phosphatidate -> phosphate + diglyceride in the Golgi membrane. diacylglycerol pyrophosphate phosphatase (EC 3.1.3.4), encoded by YALI0B14531g. Reaction included due to bidirectional BLAST with S. cerevisiae gene, collapsed lipid metabolism
- ATP + glycerol -> ADP + glycerol 3-phosphate + H+ in the cytoplasm. glycerol kinase (EC 2.7.1.30), encoded by YALI0F00484g. Reaction included due to orthology and bidirectional BLAST with S. cerevisiae gene, added by getModelFromHomology
- glycerol 3-phosphate + acyl-CoA -> CoA + 1-acyl-sn-glycerol 3-phosphate in the lipid particle. glycerol-3-phosphate/dihydroxyacetone phosphate acyltransferase (EC 2.3.1.15), encoded by YALI0C00209g. Reaction included due to bidirectional BLAST with S. cerevisiae gene, collapsed lipid metabolism
- H2O + tributyrin -> butyrate + dibutyrin in the extracellular. extracellular tributyrin hydrolysis (EC 3.1.1.3), encoded by YALI0A20350g. Reaction curated by previous model reconstruction (iNL895, iYL619_PCP, etc.)
- H2O + dibutyrin -> butyrate + monobutyrate in the extracellular. extracellular dibutyrin hydrolysis (EC 3.1.1.34), encoded by YALI0A20350g. Reaction curated by previous model reconstruction (iNL895, iYL619_PCP, etc.)
- H2O + monobutyrate -> glycerol + butyrate in the extracellular. extracellular monobutyrate hydrolysis, encoded by YALI0D19184g and YALI0B09361g. Reaction curated by previous model reconstruction (iNL895, iYL619_PCP, etc.)
- acyl-CoA + diglyceride <-> CoA + triglyceride in the lipid particle. diacylglycerol acyltransferase (EC 2.3.1.20), encoded by YALI0E32769g. Reaction included due to bidirectional BLAST with S. cerevisiae gene, collapsed lipid metabolism
- H2O + triglyceride -> H+ + fatty acid + diglyceride in the lipid particle. triacylglycerol lipase (EC 3.1.1.3), encoded by YALI0D17534g or YALI0F10010g. Reaction included due to bidirectional BLAST with S. cerevisiae gene, collapsed lipid metabolism

Genes: YALI0A15906g, YALI0B07117g, YALI0B21780g, YALI0C09119g, YALI0C13508g, YALI0D04092g, YALI0E18348g, YALI0F06974g, YALI0F18590g, YALI0C03025g, YALI0D07942g, YALI0E00264g, YALI0F04444g, YALI0E32769g, YALI0D27016g, YALI0B14531g, YALI0E20691g, YALI0F09273g, YALI0F00484g, YALI0C00209g, YALI0D17534g, YALI0F10010g, YALI0A20350g, YALI0D19184g, YALI0B09361g